Chloroalkane and chloroalkene degradation in an organism or community that the file does not name
Subsystem of TBE6-bin-10_model_KBase_model (celawson87/reverseEcology), a genome-scale metabolic model of an organism or community that the file does not name. It holds 3 reactions and 3 genes.
The model file names no subsystems; reactions are grouped by the subsystem or pathway that their identifiers have in BiGG, VMH, KEGG or MetaCyc, so a group may be only a fragment of its pathway.

- NAD + trans-3-Chloro-2-propene-1-ol <-> NADH + H+ + 3-Chloroallyl aldehyde in the cytosol_0. trans-3-Chloro-2-propene-1-ol:NAD+ oxidoreductase (EC 1.1.1.1), encoded by TBE6-bin-10.genome.CDS.3652 or TBE6-bin-10.genome.CDS.4259.
- NAD + cis-3-Chloro-2-propene-1-ol <-> NADH + H+ + cis-3-Chloroallyl aldehyde in the cytosol_0. cis-3-Chloro-2-propene-1-ol:NAD+ oxidoreductase (EC 1.1.1.1), encoded by TBE6-bin-10.genome.CDS.4259 or TBE6-bin-10.genome.CDS.3652.
- H2O + Dichloromethane <-> Formaldehyde + 2 H+ + 2 Cl- in the cytosol_0. dichloromethane chloride lyase adding H2O chloride hydrolysing formaldehyde forming (EC 4.5.1.3), encoded by TBE6-bin-10.genome.CDS.5726.

Genes: TBE6-bin-10.genome.CDS.3652, TBE6-bin-10.genome.CDS.4259, TBE6-bin-10.genome.CDS.5726